# Cardiolipin Biosynthesis CL(15:1(11Z)/16:0/15:1(9Z)/16:0) (PW012020)

Organism: Saccharomyces cerevisiae S288C
Source: YMDB

## Reactions of these enzymes among the pathway's metabolites
1. PA(15:1(11Z)/16:0) + Hydrogen Ion + Cytidine triphosphate => Pyrophosphate + CDP-DG(15:1(11Z)/16:0); enzyme: Phosphatidate cytidylyltransferase (CDS1), Phosphatidate cytidylyltransferase, mitochondrial (TAM41)
2. CDP-DG(15:1(11Z)/16:0) + Glycerol 3-phosphate => PGP(15:1(11Z)/16:0) + Hydrogen Ion + Cytidine monophosphate; enzyme: CDP-diacylglycerol--glycerol-3-phosphate 3-phosphatidyltransferase (PGS1)
3. PGP(15:1(11Z)/16:0) + Water => Phosphate + PG(15:1(11Z)/16:0); enzyme: Phosphatidylglycerophosphatase GEP4, mitochondrial (GEP4)
4. PG(15:1(11Z)/16:0) + CDP-DG(15:1(9Z)/16:0) => Cytidine monophosphate + Hydrogen Ion + CL(15:1(11Z)/16:0/15:1(9Z)/16:0); enzyme: Cardiolipin synthase (CRD1)
5. CL(15:1(11Z)/16:0/15:1(9Z)/16:0) => 1-MLCL(0:0/16:0/16:0/16:0); enzyme: Cld1p (N1P9W4)
6. 2-MLCL(16:0/16:0/16:0/0:0) => CL(15:1(11Z)/16:0/15:1(9Z)/16:0); enzyme: Taz1p (N1NWI7)

## Proteins
Probable 1-acyl-sn-glycerol-3-phosphate acyltransferase (SLC1, YDL052C, P33333); Glycerol-3-phosphate O-acyltransferase 1 (GPT1, YBL011W, P32784); Glycerol-3-phosphate O-acyltransferase 2 (GPT2, YKR067W, P36148); Lysophospholipid acyltransferase (ALE1, YOR175C, Q08548); CDP-diacylglycerol--glycerol-3-phosphate 3-phosphatidyltransferase (PGS1, YCL004W, P25578); Phosphatidate cytidylyltransferase (CDS1, YBR029C, P38221); Cardiolipin synthase (CRD1, YDL142C, Q07560); Lipase 5 (TGL5, YOR081C, Q12043); Lipase 4 (TGL4, YKR089C, P36165); Phosphatidylglycerophosphatase GEP4, mitochondrial (GEP4, YHR100C, P38812); Taz1p (N1NWI7); Cld1p (N1P9W4); Mitochondrial distribution and morphology protein 35 (MDM35, YKL053C-A, O60200); Mitochondrial distribution and morphology protein 10 (MDM10, YAL010C, P18409); Maintenance of mitochondrial morphology protein 1 (MMM1, YLL006W, P41800); Mitochondrial distribution and morphology protein 34 (MDM34, YGL219C, P53083); Phosphatidate cytidylyltransferase, mitochondrial (TAM41, YGR046W, P53230); Protein UPS1, mitochondrial (UPS1, YLR193C, Q05776); Lysophosphatidic acid:oleoyl-CoA acyltransferase 1 (LOA1, YPR139C, Q06508); Mitochondrial distribution and morphology protein 12 (MDM12, YOL009C, Q92328)

## Metabolites
Coenzyme A; Glycerol 3-phosphate; Pyrophosphate; LPA(16:0/0:0); Cytidine triphosphate; Palmityl-CoA; Dihydroxyacetone phosphate; Cytidine monophosphate; NADPH; NADP; hexadec-2-enoyl-CoA; palmitoyl-CoA; hydron; water; phosphate; PA(16:0/16:1(9Z)); CL(15:1(11Z)/16:0/15:1(9Z)/16:0); 1-MLCL(0:0/16:0/16:0/16:0); 2-MLCL(16:0/16:0/16:0/0:0); CDP-DG(15:1(11Z)/16:0); CDP-DG(15:1(9Z)/16:0); PA(15:1(11Z)/16:0); PGP(15:1(11Z)/16:0); PG(15:1(11Z)/16:0); Glycerone phosphate